One subsystem of KBase model GCF_000260985.3, a genome-scale metabolic model of Methylophaga nitratireducenticrescens: 10 reactions and 12 genes.
The model file names no subsystems; reactions are grouped by the subsystem or pathway that their identifiers have in BiGG, VMH, KEGG or MetaCyc, so a group may be only a fragment of its pathway.

1. (S)-Malate:(acceptor) oxidoreductase, EC 1.1.5.4
   FAD + H+ + L-Malate <-> Oxaloacetate + FADH2  (cytosol)
   Genes: Q7A_RS10800

2. phosphate:oxaloacetate carboxy-lyase (adding phosphate;phosphoenolpyruvate-forming), EC 4.1.1.31
   Phosphate + Oxaloacetate + H+ <-> H2O + CO2 + Phosphoenolpyruvate  (cytosol)
   Genes: Q7A_RS14105

3. oxaloacetate carboxy-lyase (pyruvate-forming), EC 1.1.1.38, 1.1.1.40, 4.1.1.112
   Oxaloacetate + H+ -> CO2 + Pyruvate  (cytosol)
   Genes: Q7A_RS10320 or Q7A_RS10325 or Q7A_RS10330

4. (R)-Lactate:ferricytochrome-c 2-oxidoreductase, EC 1.1.2.4
   2 Cytochrome c3+ + D-Lactate <-> Pyruvate + 2 H+ + 2 Cytochrome c2+  (cytosol)
   Genes: Q7A_RS09945

5. ATP:pyruvate,water phosphotransferase, EC 2.7.9.2
   H2O + ATP + Pyruvate -> Phosphate + AMP + Phosphoenolpyruvate + 3 H+  (cytosol)
   Genes: Q7A_RS06730

6. (R)-Lactate:NAD+ oxidoreductase, EC 1.1.1.28
   NAD + D-Lactate <-> NADH + Pyruvate + H+  (cytosol)
   Genes: Q7A_RS09945

7. (S)-malate:NAD+ oxidoreductase (decarboxylating), EC 1.1.1.38, 1.1.1.39
   NAD + L-Malate -> NADH + CO2 + Pyruvate  (cytosol)
   Genes: Q7A_RS08420

8. Acetyl phosphate phosphohydrolase, EC 3.6.1.7
   H2O + Acetylphosphate -> Phosphate + Acetate + H+  (cytosol)
   Genes: Q7A_RS03665

9. (R)-S-Lactoylglutathione hydrolase, EC 3.1.2.6
   H2O + (R)-S-Lactoylglutathione -> GSH + H+ + D-Lactate  (cytosol)
   Genes: Q7A_RS02550 and Q7A_RS12495

10. (R)-S-Lactoylglutathione methylglyoxal-lyase (isomerizing), EC 4.4.1.5
   (R)-S-Lactoylglutathione <-> GSH + 2-Oxopropanal  (cytosol)
   Genes: Q7A_RS00690

Subsystem: Pyruvate metabolism